One subsystem of iFF708 (TelmaAfonso/DeYeast), a genome-scale metabolic model of Saccharomyces cerevisiae S288C: 9 reactions and 9 genes.

reaction | equation | compartment | EC | gene rule | PMID
Mitochondrial 2-methylisocitrate lyase | isocitrate_C6H8O7 -> succinate_C4H6O4 + glyoxylate_C2H2O3 | cytosol | 4.1.3.30 | ICL2 [YPR006C] | -
Malate synthase 1, glyoxysomal | glyoxylate_C2H2O3 + acetyl-CoA_C23H38N7O17P3S -> malate_C4H6O5 + coenzyme A_C21H36N7O16P3S | cytosol | 2.3.3.9 | MLS1 [YNL117W] | -
Malate synthase 2, glyoxysomal | glyoxylate_C2H2O3 + acetyl-CoA_C23H38N7O17P3S -> malate_C4H6O5 + coenzyme A_C21H36N7O16P3S | cytosol | 2.3.3.9 | DAL7 [YIR031C] | -
Isocitrate lyase | isocitrate_C6H8O7 -> succinate_C4H6O4 + glyoxylate_C2H2O3 | cytosol | 4.1.3.1 | ICL1 [YER065C] | -
Fructose-1,6-bisphosphatase | beta-D-fructofuranose 1,6-bisphosphate_C6H14O12P2 -> beta-D-fructofuranose 6-phosphate_C6H13O9P + phosphate_H3O4P | cytosol | 3.1.3.11 | FBP1 [YLR377C] | -
NAD-dependent malic enzyme, mitochondrial | malate_C4H6O5 + NADP(+)_C21H28N7O17P3 -> pyruvate_C3H4O3 + NADPH_C21H30N7O17P3 + CO2_CO2 | mitochondrion | 1.1.1.38 | MAE1 [YKL029C] | -
Phosphoenolpyruvate carboxykinase [ATP] | ATP_C10H16N5O13P3 + oxaloacetate_C4H4O5 -> phosphoenolpyruvate_C3H5O6P + CO2_CO2 + ADP_C10H15N5O10P2 | cytosol | 4.1.1.49 | PCK1 [YKR097W] | -
Pyruvate carboxylase 1 | ATP_C10H16N5O13P3 + pyruvate_C3H4O3 + CO2_CO2 -> phosphate_H3O4P + oxaloacetate_C4H4O5 + ADP_C10H15N5O10P2 | cytosol | 6.4.1.1 | PYC1 [YGL062W] | -
Pyruvate carboxylase 2 | ATP_C10H16N5O13P3 + pyruvate_C3H4O3 + CO2_CO2 -> phosphate_H3O4P + oxaloacetate_C4H4O5 + ADP_C10H15N5O10P2 | cytosol | 6.4.1.1 | PYC2 [YBR218C] | -

Genes: MLS1, ICL2, ICL1, DAL7, PCK1, FBP1, PYC1, PYC2, MAE1

Subsystem: Anaplerotic reactions